TBepi4208_SEED_model (joshamilton/Hamilton_acI_2017): genome-scale metabolic model of an organism or community that the file does not name
File TBepi4208.xml in the GitHub repository joshamilton/Hamilton_acI_2017.

The model has 632 reactions, 796 metabolites and 378 genes. Metabolites by compartment: cytosol_0 696, extracellular_0 100.
The model file names no subsystems; reactions are grouped by the subsystem or pathway that their identifiers have in BiGG, VMH, KEGG or MetaCyc, so a group may be only a fragment of its pathway.

Subsystems (reactions, genes):
- Reactions with no subsystem: 188, 121
- Transport: 56, 53
- Exchange and demand reactions: 50, 0
- Purine metabolism: 31, 16
- Pyrimidine metabolism: 26, 23
- Fatty acid biosynthesis: 24, 7
- Glycolysis / Gluconeogenesis: 13, 18
- Arginine and proline metabolism: 13, 15
- Phenylalanine, tyrosine and tryptophan biosynthesis: 13, 13
- Glycine, serine and threonine metabolism: 12, 15
- Cysteine and methionine metabolism: 11, 10
- Folate biosynthesis: 11, 7
- Histidine metabolism: 11, 14
- Pantothenate and CoA biosynthesis: 11, 10
- Pentose phosphate pathway: 10, 10
- Nicotinate and nicotinamide metabolism: 9, 10
- Valine, leucine and isoleucine degradation: 8, 5
- Valine, leucine and isoleucine biosynthesis: 8, 6
- Alanine, aspartate and glutamate metabolism: 7, 11
- Citrate cycle (TCA cycle): 6, 7
- Fatty acid elongation: 6, 2
- Inositol phosphate metabolism: 6, 6
- Pentose and glucuronate interconversions: 5, 4
- Amino sugar and nucleotide sugar metabolism: 5, 3
- Pyruvate metabolism: 5, 6
- Terpenoid backbone biosynthesis: 5, 4
- Lysine biosynthesis: 5, 4
- Ubiquinone and other terpenoid-quinone biosynthesis: 4, 4
- Glycerophospholipid metabolism: 4, 2
- Peptidoglycan biosynthesis: 4, 2
- Vitamin B6 metabolism: 4, 5
- Streptomycin biosynthesis: 3, 4
- Carotenoid biosynthesis: 3, 1
- D-Glutamine and D-glutamate metabolism: 3, 3
- Propanoate metabolism: 3, 1
- Fructose and mannose metabolism: 3, 4
- Tryptophan metabolism: 3, 4
- Phenylalanine metabolism: 2, 2
- Methane metabolism: 2, 2
- Galactose metabolism: 2, 2
- D-Alanine metabolism: 2, 2
- Riboflavin metabolism: 2, 1
- beta-Alanine metabolism: 2, 2
- Glycerolipid metabolism: 2, 5
- One carbon pool by folate: 2, 1
- Porphyrin and chlorophyll metabolism: 2, 2
- Carbon fixation in photosynthetic organisms: 2, 2
- aerobic respiration I (cytochrome c): 2, 3
- Glyoxylate and dicarboxylate metabolism: 2, 2
- Nitrogen metabolism: 2, 1
- pentose phosphate pathway (oxidative branch) I: 1, 1
- superpathway of chorismate metabolism: 1, 2
- ophiobolin F biosynthesis: 1, 1
- Glutathione metabolism: 1, 3
- Tyrosine metabolism: 1, 1
- ATP biosynthesis: 1, 4
- sedoheptulose bisphosphate bypass: 1, 1
- Fatty Acid Degradation: 1, 2
- superpathway of histidine, purine, and pyrimidine biosynthesis: 1, 2
- Starch and sucrose metabolism: 1, 1
- Thiamine metabolism: 1, 1
- enterobacterial common antigen biosynthesis: 1, 1
- Carbon fixation pathways in prokaryotes: 1, 2
- (aminomethyl)phosphonate degradation: 1, 1
- aminopropanol phosphate biosynthesis II: 1, 0
- Tropane, piperidine and pyridine alkaloid biosynthesis: 1, 0
- Lysine degradation: 1, 0

Biomass reaction GramNegativeBiomass auto biomass: 0.010648 Dianteisoheptadecanoylphosphatidylglycerol + 0.00309647 FAD + 0.00309647 2-Demethylmenaquinone 8 + 0.241799 L-Isoleucine + 0.50987 Glycine + 0.010648 Diisoheptadecanoylphosphatidylethanolamine + 0.00309647 NADP + 0.427934 L-Alanine + Protein biosynthesis + 0.0761465 L-Cysteine + 0.010648 Diisoheptadecanoylphosphatidylglycerol + 0.00309647 Zn2+ + 0.0250106 core oligosaccharide lipid A + 35.5403 H2O + 0.127801 L-Methionine + 0.154519 L-Phenylalanine + 0.0160207 dGTP + 0.0250106 Peptidoglycan polymer (n subunits) + 0.120677 L-Tyrosine + 0.00309647 CoA + 0.010648 Dianteisoheptadecanoylphosphatidylethanolamine + 0.00309647 Siroheme + 0.135407 GTP + 0.00309647 Cl- + 0.00309647 5-Methyltetrahydrofolate + 0.184355 L-Proline + 0.0908319 UTP + 0.00309647 Tetrahydrofolate + 0.00309647 Cu2+ + 0.352233 L-Valine + 0.010648 Stearoylcardiolipin (B. subtilis) + 0.00309647 10-Formyltetrahydrofolate + 0.375389 L-Leucine + 0.00309647 Spermidine + 0.00309647 Mn2+ + 0.00309647 Mg + 0.200831 L-Aspartate + 0.211073 L-Threonine + 0.285438 L-Lysine + 0.00309647 Putrescine + 0.00309647 Sulfate + 0.010648 Phosphatidylglycerol dioctadecanoyl + 0.010648 Isoheptadecanoylcardiolipin (B. subtilis) + 0.0792636 L-Histidine + 0.0472019 L-Tryptophan + RNA transcription + 0.00309647 TPP + 0.200831 L-Asparagine + 0.0250106 Bactoprenyl diphosphate + 0.179456 L-Serine + 0.219088 L-Glutamine + DNA replication + 0.00309647 Riboflavin + 0.00309647 Ca2+ + 0.0160207 dCTP + 0.00309647 Fe2+ + 0.010648 Anteisoheptadecanoylcardiolipin (B. subtilis) + 0.00309647 GSH + 0.00309647 Pyridoxal phosphate + 0.00309647 NAD + 0.00309647 Calomide + 0.00309647 Menaquinone 8 + 0.0160207 TTP + 0.00309647 Co2+ + 0.00309647 K+ + 0.0160207 dATP + 0.00309647 Ubiquinone-8 + 40.1102 ATP + 0.00309647 fe3 + 0.00309647 ACP + 0.00309647 S-Adenosyl-L-methionine + 0.0841036 CTP + 0.010648 phosphatidylethanolamine dioctadecanoyl + 0.246697 L-Arginine + 0.00309647 Heme + 0.219088 L-Glutamate => 40 ADP + 0.0250106 Peptidoglycan polymer (n-1 subunits) + 0.00309647 Dimethylbenzimidazole + 40 H+ + 0.00309647 Cobinamide + 0.00309647 apo-ACP + Biomass + 0.484601 PPi + 39.9969 Phosphate